filtered-Reactions.tbl (DriesClose/Validation-PaRMMoSaHN): pyruvate fermentation to (R)-acetoin II
Organism: an organism or community that the file does not name
9 reactions and 8 genes.

1. pyruvate:pyruvate acetaldehydetransferase (decarboxylating) (rxn00003_c0), EC 2.2.1.6, 4.1.3.18
   H+ + 2 Pyruvate → CO2 + ALCTT  (cytosol)
   Genes: KDHFCO_06685 and (KDHFCO_06690 or KDHFCO_06850 or KDHFCO_12040)

2. 2-Acetolactate carboxy-lyase (rxn02113_c0), EC 4.1.1.5
   H+ + ALCTT → CO2 + ACTN  (cytosol)
   Genes: KDHFCO_06670 or KDHFCO_07630

3. 2-Acetolactate pyruvate-lyase (carboxylating) (rxn02185_c0), EC 2.2.1.6, 4.1.3.18
   ALCTT + TPP ⇌ Pyruvate + 2-Hydroxyethyl-ThPP  (cytosol)
   Genes: KDHFCO_06685 and (KDHFCO_06690 or KDHFCO_06850 or KDHFCO_12040)

4. pyruvate:thiamin diphosphate acetaldehydetransferase (decarboxylating) (rxn00011_c0), EC 2.2.1.6, 4.1.3.18
   H+ + Pyruvate + TPP → CO2 + 2-Hydroxyethyl-ThPP  (cytosol)
   Genes: KDHFCO_00395 and (KDHFCO_00400 or KDHFCO_06685) and (KDHFCO_06690 or KDHFCO_06850 or KDHFCO_12040)

5. (S)-2-Aceto-2-hydroxybutanoate pyruvate-lyase (carboxylating) (rxn03194_c0), EC 2.2.1.6, 4.1.3.18
   2-Hydroxyethyl-ThPP + 2-Oxobutyrate ⇌ TPP + 2-Aceto-2-hydroxybutanoate  (cytosol)
   Genes: KDHFCO_06685 and (KDHFCO_06690 or KDHFCO_06850 or KDHFCO_12040)

6. (S)-2-Acetolactate pyruvate-lyase (carboxylating) (rxn15491_c0), EC 2.2.1.6, 4.1.3.18
   TPP + (2S)-2-hydroxy-2-methyl-3-oxobutanoate ⇌ Pyruvate + 2-Hydroxyethyl-ThPP  (cytosol)
   Genes: KDHFCO_06685 and (KDHFCO_06690 or KDHFCO_06850 or KDHFCO_12040)

7. pyruvate:2-oxobutanoate acetaldehydetransferase (decarboxylating) (rxn08043_c0), EC 2.2.1.6, 4.1.3.18
   H+ + Pyruvate + 2-Oxobutyrate → CO2 + 2-Aceto-2-hydroxybutanoate  (cytosol)
   Genes: KDHFCO_06685 and (KDHFCO_06690 or KDHFCO_06850 or KDHFCO_12040)

8. pyruvate:pyruvate acetaldehydetransferase (decarboxylating) (rxn15021_c0), EC 2.2.1.6, 4.1.3.18
   H+ + 2 Pyruvate → CO2 + (2S)-2-hydroxy-2-methyl-3-oxobutanoate  (cytosol)
   Genes: KDHFCO_06685 and (KDHFCO_06690 or KDHFCO_06850 or KDHFCO_12040)

9. (S)-2-Hydroxy-2-methyl-3-oxobutanoate carboxy-lyase (rxn15383_c0), EC 4.1.1.5
   H+ + (2S)-2-hydroxy-2-methyl-3-oxobutanoate → CO2 + (-)-acetoin  (cytosol)
   Genes: KDHFCO_06670 or KDHFCO_07630